A KEGG organism pathway
Organism: Pteropus vampyrus (Indian flying fox) (Eukaryotes > Animals > Mammals > Chiroptera)
The steps and any description are KEGG's general ones. This genome's genes are matched to them by orthology.

[Reactions]
  OPC8-CoA => trans-2-Enoyl-OPC8-CoA. OPC8-CoA + FAD <=> trans-2-Enoyl-OPC8-CoA + FADH2 (R07888, EC 1.3.3.6). Catalysed by acyl-CoA oxidase: ACOX3 (120582727), ACOX1 (120600156).
  3-Oxo-OPC8-CoA => OPC6-CoA. OPC6-CoA + Acetyl-CoA <=> CoA + 3-Oxo-OPC8-CoA (R07891, EC 2.3.1.16). Catalysed by acetyl-CoA acyltransferase 1: ACAA1 (120586749).
  OPC6-CoA => trans-2-Enoyl-OPC6-CoA. OPC6-CoA + FAD <=> trans-2-Enoyl-OPC6-CoA + FADH2 (R07892, EC 1.3.3.6). Catalysed by acyl-CoA oxidase: ACOX3, ACOX1.
  3-Oxo-OPC6-CoA => OPC4-CoA. OPC4-CoA + Acetyl-CoA <=> CoA + 3-Oxo-OPC6-CoA (R07895, EC 2.3.1.16). Catalysed by acetyl-CoA acyltransferase 1: ACAA1.
  OPC4-CoA => trans-2-Enoyl-OPC4-CoA. OPC4-CoA + FAD <=> trans-2-Enoyl-OPC4-CoA + FADH2 (R07896, EC 1.3.3.6). Catalysed by acyl-CoA oxidase: ACOX3, ACOX1.
  3-Oxo-OPC4-CoA => (+)-7-Isojasmonic acid CoA. (+)-7-Isojasmonic acid CoA + Acetyl-CoA <=> CoA + 3-Oxo-OPC4-CoA (R07899, EC 2.3.1.16). Catalysed by acetyl-CoA acyltransferase 1: ACAA1.
  (9Z,12Z,15Z)-Octadecatrienoic acid => Stearidonic acid. (9Z,12Z,15Z)-Octadecatrienoic acid + Reduced acceptor + Oxygen <=> Stearidonic acid + Acceptor + 2 H2O (R07861, EC 1.14.19.-). Catalysed by acyl-CoA 6-desaturase (Delta-6 desaturase): FADS2 (120600650).
  Phosphatidylcholine => (9Z,12Z,15Z)-Octadecatrienoic acid. Phosphatidylcholine + H2O <=> 1-Acyl-sn-glycero-3-phosphocholine + (9Z,12Z,15Z)-Octadecatrienoic acid (R07859, EC 3.1.1.4). Catalysed by secretory phospholipase A2: PLA2G12A (120591221), PLA2G2D (120595974), PLA2G5 (120596001), PLA2G2F (120596097), PLA2G2C (120596113), PLA2G2E (120596230), PLA2G2A (120596248), PLA2G3 (120602005), PLA2G1B (120606701), PLA2G12B (120609522), 120620420; phospholipase B1, membrane-associated: PLB1 (120621815); cytosolic phospholipase A2: PLA2G4A (120617546), PLA2G4F (120622753), PLA2G4E (120622754), PLA2G4D (120622755), PLA2G4B (120622836); calcium-independent phospholipase A2: PLA2G6 (120614822); HRAS-like suppressor 3: 120600868.
  Phosphatidylcholine => (9Z,12Z,15Z)-Octadecatrienoic acid. Phosphatidylcholine + H2O <=> 2-Acyl-sn-glycero-3-phosphocholine + (9Z,12Z,15Z)-Octadecatrienoic acid (R07860, EC 3.1.1.32). Catalysed by HRAS-like suppressor 3: 120600868.

The pathway described above: alpha-Linolenic acid metabolism - Pteropus vampyrus (Indian flying fox)
KEGG pathway pgig00592
Class: Metabolism > Lipid metabolism
